Cardiolipin Biosynthesis CL(22:5(7Z,10Z,13Z,16Z,19Z)/22:5(7Z,10Z,13Z,16Z,19Z)/18:1(9Z)/22:5(7Z,10Z,13Z,16Z,19Z)) (SMP0342242)

Organism: Mus musculus
Category: Metabolite Pathway / Metabolic

Description
Cardiolipin (CL) is an important component of the inner mitochondrial membrane where it constitutes about 20% of the total lipid composition. It is essential for the optimal function of numerous enzymes that are involved in mitochondrial energy metabolism (Wikipedia). Cardiolipin biosynthesis occurs mainly in the mitochondria, but there also exists an alternative synthesis route for CDP-diacylglycerol that takes place in the endoplasmic reticulum. This second route may supplement this pathway. All membrane-localized enzymes are coloured dark green in the image. First, dihydroxyacetone phosphate (or glycerone phosphate) from glycolysis is used by the cytosolic enzyme glycerol-3-phosphate dehydrogenase [NAD(+)] to synthesize sn-glycerol 3-phosphate. Second, the mitochondrial outer membrane enzyme glycerol-3-phosphate acyltransferase esterifies an acyl-group to the sn-1 position of sn-glycerol 3-phosphate to form 1-acyl-sn-glycerol 3-phosphate (lysophosphatidic acid or LPA). Third, the enzyme 1-acyl-sn-glycerol-3-phosphate acyltransferase converts LPA into phosphatidic acid (PA or 1,2-diacyl-sn-glycerol 3-phosphate) by esterifying an acyl-group to the sn-2 position of the glycerol backbone. PA is then transferred to the inner mitochondrial membrane to continue cardiolipin synthesis. Fourth, magnesium-dependent phosphatidate cytidylyltransferase catalyzes the conversion of PA into CDP-diacylglycerol. Fifth, CDP-diacylglycerol--glycerol-3-phosphate 3-phosphatidyltransferase synthesizes phosphatidylglycerophosphate (PGP). Sixth, phosphatidylglycerophosphatase and protein-tyrosine phosphatase dephosphorylates PGP to form phosphatidylglycerol (PG). Last, cardiolipin synthase catalyzes the synthesis of cardiolipin by transferring a phosphatidyl group from a second CDP-diacylglycerol to PG. It requires a divalent metal cation cofactor.

References
PMID 3027100, PMID 3755721, PMID 3015943, PMID 1721057, PMID 16682971, PMID 16141072